A KEGG organism pathway
Organism: Salmonella enterica subsp. enterica serovar Agona 24249 (Prokaryotes > Bacteria > Enterobacteria > Salmonella)
Genes are placed on KEGG's reference pathway by orthology. The organism may not use every step.

## Reactions
- Cyclohexane-1-carboxylate => trans-4-Hydroxycyclohexanecarboxylate. Cyclohexane-1-carboxylate + 2 Reduced ferredoxin + Oxygen + 2 H+ <=> trans-4-Hydroxycyclohexanecarboxylate + 2 Oxidized ferredoxin + H2O (R13327, EC 1.14.15.40). Catalysed by ferredoxin, 2Fe-2S: Q786_12565.
- 3-Oxoadipyl-CoA => Succinyl-CoA + Acetyl-CoA. Succinyl-CoA + Acetyl-CoA <=> CoA + 3-Oxoadipyl-CoA (R00829, EC 2.3.1.16). Catalysed by acetyl-CoA acyltransferase: fadI (Q786_11795), fadA (Q786_19520).
- 3-Hydroxypimeloyl-CoA => 3-Oxopimeloyl-CoA. 3-Hydroxypimeloyl-CoA + NAD+ <=> 3-Oxopimeloyl-CoA + NADH + H+ (R05305, EC 1.1.1.35). Catalysed by 3-hydroxyacyl-CoA dehydrogenase / enoyl-CoA hydratase / 3-hydroxybutyryl-CoA epimerase: Q786_11790; 3-hydroxyacyl-CoA dehydrogenase / enoyl-CoA hydratase / 3-hydroxybutyryl-CoA epimerase / enoyl-CoA isomerase: Q786_19525.
- 3-Oxopimeloyl-CoA => Glutaryl-CoA. 3-Oxopimeloyl-CoA + CoA <=> Glutaryl-CoA + Acetyl-CoA (R05586, EC 2.3.1.16). Catalysed by acetyl-CoA acyltransferase: fadI, fadA.
- Crotonoyl-CoA => (S)-3-Hydroxybutanoyl-CoA. (S)-3-Hydroxybutanoyl-CoA <=> Crotonoyl-CoA + H2O (R03026, EC 4.2.1.17). Catalysed by 3-hydroxyacyl-CoA dehydrogenase / enoyl-CoA hydratase / 3-hydroxybutyryl-CoA epimerase: Q786_11790; 3-hydroxyacyl-CoA dehydrogenase / enoyl-CoA hydratase / 3-hydroxybutyryl-CoA epimerase / enoyl-CoA isomerase: Q786_19525.
- Acetoacetyl-CoA => Acetyl-CoA. 2 Acetyl-CoA <=> CoA + Acetoacetyl-CoA (R00238, EC 2.3.1.16, 2.3.1.9). Catalysed by acetyl-CoA C-acetyltransferase: Q786_14605; acetyl-CoA acyltransferase: fadI, fadA.
- Glutaconyl-1-CoA => Crotonoyl-CoA. Glutaconyl-1-CoA <=> Crotonoyl-CoA + CO2 (R03028, EC 1.3.8.6, 7.2.4.5). Catalysed by carboxybiotin decarboxylase: Q786_00270, Q786_03725, Q786_16340.
- 3-Hydroxybenzoate => 2,5-Dihydroxybenzoate. 3-Hydroxybenzoate + Oxygen + NADH + H+ <=> 2,5-Dihydroxybenzoate + NAD+ + H2O (R02589, EC 1.14.13.24). Catalysed by 3-hydroxybenzoate 6-monooxygenase: Q786_10795.

Name of this pathway: Benzoate degradation - Salmonella enterica subsp. enterica serovar Agona 24249
KEGG pathway sens00362
Class: Metabolism > Xenobiotics biodegradation and metabolism
